Cardiolipin Biosynthesis CL(22:6(4Z,7Z,10Z,13Z,16Z,19Z)/16:1(9Z)/18:0/20:2(11Z,14Z)) (SMP0237156)

Organism: Homo sapiens
Category: Metabolite Pathway / Metabolic

Description:
Cardiolipin (CL) is an important component of the inner mitochondrial membrane where it constitutes about 20% of the total lipid composition. It is essential for the optimal function of numerous enzymes that are involved in mitochondrial energy metabolism (Wikipedia). Cardiolipin biosynthesis occurs mainly in the mitochondria, but there also exists an alternative synthesis route for CDP-diacylglycerol that takes place in the endoplasmic reticulum. This second route may supplement this pathway. All membrane-localized enzymes are coloured dark green in the image. First, dihydroxyacetone phosphate (or glycerone phosphate) from glycolysis is used by the cytosolic enzyme glycerol-3-phosphate dehydrogenase [NAD(+)] to synthesize sn-glycerol 3-phosphate. Second, the mitochondrial outer membrane enzyme glycerol-3-phosphate acyltransferase esterifies an acyl-group to the sn-1 position of sn-glycerol 3-phosphate to form 1-acyl-sn-glycerol 3-phosphate (lysophosphatidic acid or LPA). Third, the enzyme 1-acyl-sn-glycerol-3-phosphate acyltransferase converts LPA into phosphatidic acid (PA or 1,2-diacyl-sn-glycerol 3-phosphate) by esterifying an acyl-group to the sn-2 position of the glycerol backbone. PA is then transferred to the inner mitochondrial membrane to continue cardiolipin synthesis. Fourth, magnesium-dependent phosphatidate cytidylyltransferase catalyzes the conversion of PA into CDP-diacylglycerol. Fifth, CDP-diacylglycerol--glycerol-3-phosphate 3-phosphatidyltransferase synthesizes phosphatidylglycerophosphate (PGP). Sixth, phosphatidylglycerophosphatase and protein-tyrosine phosphatase dephosphorylates PGP to form phosphatidylglycerol (PG). Last, cardiolipin synthase catalyzes the synthesis of cardiolipin by transferring a phosphatidyl group from a second CDP-diacylglycerol to PG. It requires a divalent metal cation cofactor.

Reactions among these elements:
1. Dihydroxyacetone phosphate + NADH => Glycerol 3-phosphate + NAD; enzyme: Glycerol-3-phosphate dehydrogenase [NAD(+)], cytoplasmic (GPD1)
2. Docosahexaenoyl-CoA + Glycerol 3-phosphate => Coenzyme A + LysoPA(22:6(4Z,7Z,10Z,13Z,16Z,19Z)/0:0); enzyme: Glycerol-3-phosphate acyltransferase (GPAM)
3. LysoPA(22:6(4Z,7Z,10Z,13Z,16Z,19Z)/0:0) + Palmitoleyl-CoA => PA(22:6(4Z,7Z,10Z,13Z,16Z,19Z)/16:1(9Z)) + Coenzyme A; enzyme: 1-Acyl-sn-glycerol-3-phosphate acyltransferase epsilon (AGPAT5)
4. Cytidine triphosphate + PA(22:6(4Z,7Z,10Z,13Z,16Z,19Z)/16:1(9Z)) => Pyrophosphate + CDP-DG(22:6(4Z,7Z,10Z,13Z,16Z,19Z)/16:1(9Z)); enzyme: Phosphatidate cytidylyltransferase 2 (CDS2)
5. CDP-DG(22:6(4Z,7Z,10Z,13Z,16Z,19Z)/16:1(9Z)) + Glycerol 3-phosphate => PGP(22:6(4Z,7Z,10Z,13Z,16Z,19Z)/16:1(9Z)) + Cytidine monophosphate; enzyme: CDP-diacylglycerol--glycerol-3-phosphate 3-phosphatidyltransferase, mitochondrial (PGS1)

Proteins:
Glycerol-3-phosphate dehydrogenase [NAD(+)], cytoplasmic (GPD1, P21695); 1-Acyl-sn-glycerol-3-phosphate acyltransferase epsilon (AGPAT5, Q9NUQ2); Phosphatidate cytidylyltransferase 2 (CDS2, O95674); CDP-diacylglycerol--glycerol-3-phosphate 3-phosphatidyltransferase, mitochondrial (PGS1, Q32NB8); Phosphatidylglycerophosphatase and protein-tyrosine phosphatase 1 (PTPMT1, Q8WUK0); Cardiolipin synthase (CRLS1, Q9UJA2); Glycerol-3-phosphate acyltransferase

Genes in the diagram:
GPAM

Metabolites:
CDP-DG(22:6(4Z,7Z,10Z,13Z,16Z,19Z)/16:1(9Z)); Coenzyme A; Cytidine monophosphate; Cytidine triphosphate; Dihydroxyacetone phosphate; Docosahexaenoyl-CoA; Glycerol 3-phosphate; Hydrogen Ion; LysoPA(22:6(4Z,7Z,10Z,13Z,16Z,19Z)/0:0); NAD; NADH; PA(22:6(4Z,7Z,10Z,13Z,16Z,19Z)/16:1(9Z)); Palmitoleyl-CoA; PG(16:0/16:0); PGP(22:6(4Z,7Z,10Z,13Z,16Z,19Z)/16:1(9Z)); Phosphate; Pyrophosphate; Water

References:
PMID 16678169, PMID 21173190, PMID 22409430, PMID 16460752, PMID 24549054, PMID 7772607, PMID 14702039, PMID 17974005